# Galactose metabolism - Bacillus cereus AH187
KEGG pathway bcr00052
Organism: Bacillus cereus AH187 (Prokaryotes > Bacteria > Bacilli > Bacillus)
The steps and any description are KEGG's general ones. This genome's genes are matched to them by orthology.
Only part of this genome's gene assignments is listed here.
Class: Metabolism > Carbohydrate metabolism

[Galactose degradation, Leloir pathway, galactose => alpha-D-glucose-1P (module M00632, partly present)]
1) D-Galactose => alpha-D-Galactose. Reaction R10619.
2) alpha-D-Galactose => alpha-D-Galactose 1-phosphate. Reaction R01092.
3) alpha-D-Galactose 1-phosphate + UDP-glucose <=> UDP-alpha-D-galactose + D-Glucose 1-phosphate. UDP-glucose + alpha-D-Galactose 1-phosphate <=> D-Glucose 1-phosphate + UDP-alpha-D-galactose (R00955, EC 2.7.7.12). Catalysed by UDPglucose--hexose-1-phosphate uridylyltransferase: galT (BCAH187_A2114).
4) UDP-alpha-D-galactose <=> UDP-glucose. UDP-glucose <=> UDP-alpha-D-galactose (R00291, EC 5.1.3.2). Catalysed by UDP-glucose 4-epimerase: BCAH187_A0338, BCAH187_A0563, galE1 (BCAH187_A5434), galE3 (BCAH187_A5437), galE2 (BCAH187_A5636).

[Further reactions]
* D-Tagatose 6-phosphate <=> D-Tagatose 1,6-bisphosphate. D-Tagatose 6-phosphate + ATP <=> D-Tagatose 1,6-bisphosphate + ADP (R03236, EC 2.7.1.11, 2.7.1.144). Catalysed by 6-phosphofructokinase 1: pfkA (BCAH187_A4725); tagatose 6-phosphate kinase: pfkB (BCAH187_A2110).
* D-Tagatose 1,6-bisphosphate <=> Glycerone phosphate + D-Glyceraldehyde 3-phosphate (R01069, EC 4.1.2.40). Catalysed by tagatose 1,6-diphosphate aldolase: lacD (BCAH187_A2111).
* D-Tagatose 6-phosphate <=> D-Tagatose 1,6-bisphosphate. CTP + D-Tagatose 6-phosphate <=> CDP + D-Tagatose 1,6-bisphosphate (R03237, EC 2.7.1.11). Catalysed by 6-phosphofructokinase 1: pfkA.
* D-Tagatose 6-phosphate <=> D-Tagatose 1,6-bisphosphate. UTP + D-Tagatose 6-phosphate <=> UDP + D-Tagatose 1,6-bisphosphate (R03238, EC 2.7.1.11). Catalysed by 6-phosphofructokinase 1: pfkA.
* D-Tagatose 6-phosphate <=> D-Tagatose 1,6-bisphosphate. ITP + D-Tagatose 6-phosphate <=> IDP + D-Tagatose 1,6-bisphosphate (R03239, EC 2.7.1.11). Catalysed by 6-phosphofructokinase 1: pfkA.
* alpha-D-Glucose <=> alpha-D-Glucose 6-phosphate. ATP + alpha-D-Glucose <=> ADP + alpha-D-Glucose 6-phosphate (R01786, EC 2.7.1.2). Catalysed by glucokinase: BCAH187_A2107, glcK (BCAH187_A4396).
* Sucrose => D-Glucose + D-Fructose. Sucrose + H2O <=> D-Fructose + D-Glucose (R00801, EC 3.2.1.10, 3.2.1.20, 3.2.1.26). Catalysed by oligo-1,6-glucosidase: malL (BCAH187_A4140); alpha-glucosidase: BCAH187_A0470; beta-fructofuranosidase: scrB (BCAH187_A0916).
* Raffinose => Melibiose. Raffinose + H2O <=> Melibiose + D-Fructose (R02410, EC 3.2.1.26). Catalysed by beta-fructofuranosidase: scrB.
* Stachyose => D-Gal alpha 1->6D-Gal alpha 1->6D-Glucose. Stachyose + H2O <=> D-Gal alpha 1->6D-Gal alpha 1->6D-Glucose + D-Fructose (R03635, EC 3.2.1.26). Catalysed by beta-fructofuranosidase: scrB.
* D-Glucose 1-phosphate <=> UDP-glucose. UTP + D-Glucose 1-phosphate <=> Diphosphate + UDP-glucose (R00289, EC 2.7.7.9). Catalysed by UTP--glucose-1-phosphate uridylyltransferase: gtaB (BCAH187_A5063), galU (BCAH187_A5449).
* D-Glucose 1-phosphate <=> alpha-D-Glucose 6-phosphate (R00959, EC 5.4.2.2). Catalysed by phosphoglucomutase: BCAH187_A5064.
